# Microbial metabolism in diverse environments - Paralcaligenes sp. KSB-10 (part 1 of 3)
KEGG pathway park01120
Organism: Paralcaligenes sp. KSB-10 (Prokaryotes > Bacteria > Betaproteobacteria > Paralcaligenes)
The steps and any description are KEGG's general ones. This genome's genes are matched to them by orthology.
Class: Pathway map

[Pentose phosphate pathway (Pentose phosphate cycle) (module M00004, complete in this genome)]
1) beta-D-Glucose 6-phosphate <=> D-Glucono-1,5-lactone 6-phosphate. beta-D-Glucose 6-phosphate + NADP+ <=> D-Glucono-1,5-lactone 6-phosphate + NADPH + H+ (R02736, EC 1.1.1.363, 1.1.1.49). Catalysed by glucose-6-phosphate 1-dehydrogenase: zwf (LSG25_02725), zwf (LSG25_09355). Alternatively: beta-D-Glucose 6-phosphate + NAD+ <=> D-Glucono-1,5-lactone 6-phosphate + NADH + H+ (R10907, EC 1.1.1.363). Catalysed by glucose-6-phosphate 1-dehydrogenase: zwf.
2) D-Glucono-1,5-lactone 6-phosphate <=> 6-Phospho-D-gluconate. D-Glucono-1,5-lactone 6-phosphate + H2O <=> 6-Phospho-D-gluconate (R02035, EC 3.1.1.31). Catalysed by 6-phosphogluconolactonase: pgl (LSG25_09360); 6-phosphogluconolactonase: LSG25_00325, LSG25_00635.
3) 6-Phospho-D-gluconate <=> D-Ribulose 5-phosphate. 6-Phospho-D-gluconate + NADP+ <=> D-Ribulose 5-phosphate + CO2 + NADPH + H+ (R01528, EC 1.1.1.44). Catalysed by 6-phosphogluconate dehydrogenase: gnd (LSG25_02720). Alternatively: 6-Phospho-D-gluconate + NAD+ <=> D-Ribulose 5-phosphate + CO2 + NADH + H+ (R10221, EC 1.1.1.343). Catalysed by 6-phosphogluconate dehydrogenase: gnd.
4) D-Ribulose 5-phosphate <=> D-Xylulose 5-phosphate (R01529, EC 5.1.3.1). Catalysed by ribulose-phosphate 3-epimerase: rpe (LSG25_17680).
5) From the product of step 3: D-Ribulose 5-phosphate <=> D-Ribose 5-phosphate. D-Ribose 5-phosphate <=> D-Ribulose 5-phosphate (R01056, EC 5.3.1.6). Catalysed by ribose 5-phosphate isomerase A: rpiA (LSG25_08345).
6) D-Ribose 5-phosphate + D-Xylulose 5-phosphate <=> Sedoheptulose 7-phosphate + D-Glyceraldehyde 3-phosphate. Sedoheptulose 7-phosphate + D-Glyceraldehyde 3-phosphate <=> D-Ribose 5-phosphate + D-Xylulose 5-phosphate (R01641, EC 2.2.1.1). Catalysed by transketolase: tkt (LSG25_02750), LSG25_10140, LSG25_10145, tkt (LSG25_10720).
7) Sedoheptulose 7-phosphate + D-Glyceraldehyde 3-phosphate <=> D-Erythrose 4-phosphate + D-Fructose 6-phosphate (R08575, EC 2.2.1.2). Catalysed by transaldolase: tal (LSG25_02735), tal (LSG25_07555).
8) D-Erythrose 4-phosphate + D-Xylulose 5-phosphate <=> D-Fructose 6-phosphate + D-Glyceraldehyde 3-phosphate. D-Fructose 6-phosphate + D-Glyceraldehyde 3-phosphate <=> D-Erythrose 4-phosphate + D-Xylulose 5-phosphate (R01067, EC 2.2.1.1). Catalysed by transketolase: tkt, LSG25_10140, LSG25_10145.
9) D-Fructose 6-phosphate <=> alpha-D-Glucose 6-phosphate. alpha-D-Glucose 6-phosphate <=> D-Fructose 6-phosphate (R13199, EC 5.3.1.9). Catalysed by glucose-6-phosphate isomerase: pgi (LSG25_02740), pgi (LSG25_14510).
10) alpha-D-Glucose 6-phosphate <=> beta-D-Glucose 6-phosphate (R02739, EC 5.3.1.9). Catalysed by glucose-6-phosphate isomerase: pgi.

[Methylcitrate cycle (module M00982, complete in this genome)]
1) Oxaloacetate + Propanoyl-CoA <=> 2-Methylcitrate. 2-Methylcitrate + CoA <=> Propanoyl-CoA + Oxaloacetate + H2O (R00931, EC 2.3.3.5). Catalysed by 2-methylcitrate synthase: prpC (LSG25_09110).
2) 2-Methylcitrate <=> 2-Methyl-trans-aconitate. Reaction R11263. No gene is listed for this step.
3) 2-Methyl-trans-aconitate <=> (Z)-But-2-ene-1,2,3-tricarboxylate (R11264, EC 5.3.3.-). Catalysed by 2-methylaconitate isomerase: prpF (LSG25_12900).
Alternative to steps 2-3: 2-Methylcitrate <=> (Z)-But-2-ene-1,2,3-tricarboxylate. 2-Methylcitrate <=> (Z)-But-2-ene-1,2,3-tricarboxylate + H2O (R04424, EC 4.2.1.79). Catalysed by 2-methylcitrate dehydratase: LSG25_09115, LSG25_17725.
4) (Z)-But-2-ene-1,2,3-tricarboxylate <=> (2S,3R)-3-Hydroxybutane-1,2,3-tricarboxylate. (2S,3R)-3-Hydroxybutane-1,2,3-tricarboxylate <=> (Z)-But-2-ene-1,2,3-tricarboxylate + H2O (R04425, EC 4.2.1.99). Catalysed by aconitate hydratase 2 / 2-methylisocitrate dehydratase: acnB (LSG25_09155); aconitate hydratase A / 2-methylisocitrate dehydratase: acnA (LSG25_00630), acnA (LSG25_09160), acnA (LSG25_16945).
5) (2S,3R)-3-Hydroxybutane-1,2,3-tricarboxylate <=> Succinate. (2S,3R)-3-Hydroxybutane-1,2,3-tricarboxylate <=> Pyruvate + Succinate (R00409, EC 4.1.3.30). Catalysed by isocitrate/methylisocitrate lyase: aceA (LSG25_04375); methylisocitrate lyase: prpB (LSG25_09105).
6) Succinate <=> Fumarate. Quinone + Succinate <=> Hydroquinone + Fumarate (R02164, EC 1.3.5.1). Catalysed by succinate dehydrogenase flavoprotein subunit: sdhA (LSG25_09080); succinate dehydrogenase iron-sulfur subunit: LSG25_09075; succinate dehydrogenase cytochrome b subunit: sdhC (LSG25_09090); succinate dehydrogenase membrane anchor subunit: sdhD (LSG25_09085); succinate dehydrogenase flavoprotein subunit: LSG25_12730; succinate dehydrogenase iron-sulfur subunit: LSG25_12755; succinate dehydrogenase subunit C: LSG25_12750; succinate dehydrogenase subunit D: sdhC (LSG25_12745).
7) Fumarate <=> (S)-Malate. (S)-Malate <=> Fumarate + H2O (R01082, EC 4.2.1.2). Catalysed by fumarate hydratase, class I: LSG25_07875, LSG25_20085; fumarate hydratase, class II: fumC (LSG25_02255).
8) (S)-Malate <=> Oxaloacetate. (S)-Malate + NAD+ <=> Oxaloacetate + NADH + H+ (R00342, EC 1.1.1.37). Catalysed by malate dehydrogenase: LSG25_09100.

[Ectoine biosynthesis, aspartate => ectoine (module M00033, complete in this genome)]
1) L-Aspartate <=> 4-Phospho-L-aspartate. ATP + L-Aspartate <=> ADP + 4-Phospho-L-aspartate (R00480, EC 2.7.2.4). Catalysed by aspartate kinase: LSG25_06760.
2) 4-Phospho-L-aspartate <=> L-Aspartate 4-semialdehyde. L-Aspartate 4-semialdehyde + Orthophosphate + NADP+ <=> 4-Phospho-L-aspartate + NADPH + H+ (R02291, EC 1.2.1.11). Catalysed by aspartate-semialdehyde dehydrogenase: asd (LSG25_01445).
3) L-Aspartate 4-semialdehyde <=> L-2,4-Diaminobutanoate. L-Glutamate + L-Aspartate 4-semialdehyde <=> 2-Oxoglutarate + L-2,4-Diaminobutanoate (R06977, EC 2.6.1.76). Catalysed by diaminobutyrate-2-oxoglutarate transaminase: ectB (LSG25_01020).
4) L-2,4-Diaminobutanoate <=> N(gamma)-Acetyldiaminobutyrate. L-2,4-Diaminobutanoate + Acetyl-CoA <=> N(gamma)-Acetyldiaminobutyrate + CoA (R06978, EC 2.3.1.178). Catalysed by L-2,4-diaminobutyric acid acetyltransferase: ectA (LSG25_01015).
5) N(gamma)-Acetyldiaminobutyrate <=> Ectoine. N(gamma)-Acetyldiaminobutyrate <=> H2O + Ectoine (R06979, EC 4.2.1.108). Catalysed by L-ectoine synthase: LSG25_01025.

[Homoprotocatechuate degradation, homoprotocatechuate => 2-oxohept-3-enedioate (module M00533, complete in this genome)]
1) 3,4-Dihydroxyphenylacetate <=> 2-Hydroxy-5-carboxymethylmuconate semialdehyde. 3,4-Dihydroxyphenylacetate + Oxygen <=> 2-Hydroxy-5-carboxymethylmuconate semialdehyde (R03303, EC 1.13.11.15). Catalysed by 3,4-dihydroxyphenylacetate 2,3-dioxygenase: hpaD (LSG25_15085).
2) 2-Hydroxy-5-carboxymethylmuconate semialdehyde <=> 5-Carboxymethyl-2-hydroxymuconate. 2-Hydroxy-5-carboxymethylmuconate semialdehyde + NAD+ + H2O <=> 5-Carboxymethyl-2-hydroxymuconate + NADH + H+ (R04418, EC 1.2.1.60). Catalysed by 5-carboxymethyl-2-hydroxymuconic-semialdehyde dehydrogenase: hpaE (LSG25_15090).
3) 5-Carboxymethyl-2-hydroxymuconate <=> 5-Carboxy-2-oxohept-3-enedioate (R04379, EC 5.3.3.10). Catalysed by 5-carboxymethyl-2-hydroxymuconate isomerase: LSG25_15095.
4) 5-Carboxy-2-oxohept-3-enedioate <=> 2-Hydroxyhepta-2,4-dienedioate. 5-Carboxy-2-oxohept-3-enedioate <=> 2-Hydroxyhepta-2,4-dienedioate + CO2 (R04380, EC 4.1.1.68). Catalysed by 5-oxopent-3-ene-1,2,5-tricarboxylate decarboxylase / 2-hydroxyhepta-2,4-diene-1,7-dioate isomerase: LSG25_15100, LSG25_15105.
5) 2-Hydroxyhepta-2,4-dienedioate <=> 2-Oxohept-3-enedioate. 2-Oxohept-3-enedioate <=> 2-Hydroxyhepta-2,4-dienedioate (R04134, EC 5.3.3.-). Catalysed by 5-oxopent-3-ene-1,2,5-tricarboxylate decarboxylase / 2-hydroxyhepta-2,4-diene-1,7-dioate isomerase: LSG25_15100, LSG25_15105.

[Entner-Doudoroff pathway, glucose-6P => glyceraldehyde-3P + pyruvate (module M00008, complete in this genome)]
1) beta-D-Glucose 6-phosphate <=> D-Glucono-1,5-lactone 6-phosphate. Reaction R02736 (zwf), as in step 1 of module M00004.
2) D-Glucono-1,5-lactone 6-phosphate <=> 6-Phospho-D-gluconate. Reaction R02035 (pgl, LSG25_00325, LSG25_00635), as in step 2 of module M00004.
3) 6-Phospho-D-gluconate <=> 2-Dehydro-3-deoxy-6-phospho-D-gluconate. 6-Phospho-D-gluconate <=> 2-Dehydro-3-deoxy-6-phospho-D-gluconate + H2O (R02036, EC 4.2.1.12). Catalysed by phosphogluconate dehydratase: edd (LSG25_09280).
4) 2-Dehydro-3-deoxy-6-phospho-D-gluconate <=> D-Glyceraldehyde 3-phosphate + Pyruvate (R05605, EC 4.1.2.14). Catalysed by 2-dehydro-3-deoxyphosphogluconate aldolase / (4S)-4-hydroxy-2-oxoglutarate aldolase: LSG25_09285.

[Assimilatory nitrate reduction, nitrate => ammonia (module M00531, complete in this genome)]
1) Nitrate <=> Nitrite. Nitrite + Acceptor + H2O <=> Nitrate + Reduced acceptor (R00798, EC 1.7.99.-). Catalysed by nitrate reductase / nitrite oxidoreductase, alpha subunit: LSG25_07395; nitrate reductase / nitrite oxidoreductase, beta subunit: narH (LSG25_07400); assimilatory nitrate reductase catalytic subunit: LSG25_03855; nitrate reductase gamma subunit: narI (LSG25_07410).
2) Nitrite <=> Ammonia. Ammonia + 3 NAD+ + 2 H2O <=> Nitrite + 3 NADH + 3 H+ (R00787, EC 1.7.1.4). Catalysed by nitrite reductase [NAD(P)H] small subunit: nirD (LSG25_03850); nitrite reductase [NAD(P)H] large subunit: nirB (LSG25_03845). Alternatively: Ammonia + 3 NADP+ + 2 H2O <=> Nitrite + 3 NADPH + 3 H+ (R00789, EC 1.7.1.4). Catalysed by nitrite reductase [NAD(P)H] small subunit: nirD; nitrite reductase [NAD(P)H] large subunit: nirB.

[Reductive pentose phosphate cycle (Calvin cycle) (module M00165, partly present)]
1) CO2 + D-Ribulose 1,5-bisphosphate <=> 3-Phospho-D-glycerate. Reaction R00024. No gene is listed for this step.
2) 3-Phospho-D-glycerate <=> 3-Phospho-D-glyceroyl phosphate. ATP + 3-Phospho-D-glycerate <=> ADP + 3-Phospho-D-glyceroyl phosphate (R01512, EC 2.7.2.3). Catalysed by phosphoglycerate kinase: LSG25_10710.
3) 3-Phospho-D-glyceroyl phosphate <=> D-Glyceraldehyde 3-phosphate. D-Glyceraldehyde 3-phosphate + Orthophosphate + NAD+ <=> 3-Phospho-D-glyceroyl phosphate + NADH + H+ (R01061, EC 1.2.1.12). Catalysed by glyceraldehyde 3-phosphate dehydrogenase (phosphorylating): gap (LSG25_10715).
4) D-Glyceraldehyde 3-phosphate <=> Glycerone phosphate (R01015, EC 5.3.1.1). Catalysed by triosephosphate isomerase (TIM): tpiA (LSG25_09815).
5) D-Glyceraldehyde 3-phosphate + Glycerone phosphate <=> D-Fructose 1,6-bisphosphate. D-Fructose 1,6-bisphosphate <=> Glycerone phosphate + D-Glyceraldehyde 3-phosphate (R01068, EC 4.1.2.13). Catalysed by fructose-bisphosphate aldolase, class II: fba (LSG25_10685).
6) D-Fructose 1,6-bisphosphate <=> D-Fructose 6-phosphate. D-Fructose 1,6-bisphosphate + H2O <=> D-Fructose 6-phosphate + Orthophosphate (R00762, EC 3.1.3.11). Catalysed by fructose-1,6-bisphosphatase I: LSG25_00165.
7) D-Fructose 6-phosphate + D-Glyceraldehyde 3-phosphate <=> D-Erythrose 4-phosphate + D-Xylulose 5-phosphate. Reaction R01067 (tkt, LSG25_10140, LSG25_10145), as in step 8 of module M00004.
8) D-Erythrose 4-phosphate + Glycerone phosphate <=> Sedoheptulose 1,7-bisphosphate. Sedoheptulose 1,7-bisphosphate <=> Glycerone phosphate + D-Erythrose 4-phosphate (R01829, EC 4.1.2.13). Catalysed by fructose-bisphosphate aldolase, class II: fba.
9) From the product of step 7: D-Erythrose 4-phosphate + D-Fructose 6-phosphate <=> Sedoheptulose 7-phosphate + D-Glyceraldehyde 3-phosphate. Reaction R08575 (tal), as in step 7 of module M00004.
10) From the product of step 8: Sedoheptulose 1,7-bisphosphate <=> Sedoheptulose 7-phosphate. Reaction R01845. No gene is listed for this step.
11) Sedoheptulose 7-phosphate + D-Glyceraldehyde 3-phosphate <=> D-Ribose 5-phosphate + D-Xylulose 5-phosphate. Reaction R01641 (tkt, LSG25_10140, LSG25_10145), as in step 6 of module M00004.
12) D-Ribose 5-phosphate <=> D-Ribulose 5-phosphate. Reaction R01056 (rpiA), as in step 5 of module M00004.
13) From the product of step 11: D-Xylulose 5-phosphate <=> D-Ribulose 5-phosphate. Reaction R01529 (rpe), as in step 4 of module M00004.
14) D-Ribulose 5-phosphate <=> D-Ribulose 1,5-bisphosphate. Reaction R01523. No gene is listed for this step.

[Reductive citrate cycle (Arnon-Buchanan cycle) (module M00173, partly present)]
1) Acetyl-CoA <=> Pyruvate. Reaction R01196 or R10866. No gene is listed for this step.
2) Pyruvate <=> Phosphoenolpyruvate. ATP + Pyruvate + H2O <=> AMP + Phosphoenolpyruvate + Orthophosphate (R00199, EC 2.7.9.2). Catalysed by pyruvate, water dikinase: ppsA (LSG25_02945).
3) Phosphoenolpyruvate <=> Oxaloacetate. Orthophosphate + Oxaloacetate <=> H2O + Phosphoenolpyruvate + CO2 (R00345, EC 4.1.1.31). Catalysed by phosphoenolpyruvate carboxylase: ppc (LSG25_18585).
Alternative to steps 2-3: Pyruvate <=> Oxaloacetate. ATP + Pyruvate + HCO3- <=> ADP + Orthophosphate + Oxaloacetate (R00344, EC 6.4.1.1). Catalysed by pyruvate carboxylase subunit A: LSG25_13880.
4) Oxaloacetate <=> (S)-Malate. Reaction R00342 (LSG25_09100), as in step 8 of module M00982.
5) (S)-Malate <=> Fumarate. Reaction R01082 (LSG25_07875, LSG25_20085, fumC), as in step 7 of module M00982.
6) Fumarate <=> Succinate. Reaction R02164 (sdhA, LSG25_09075, sdhC, sdhD, LSG25_12730, LSG25_12755, LSG25_12750), as in step 6 of module M00982.
7) Succinate <=> Succinyl-CoA. ATP + Succinate + CoA <=> ADP + Orthophosphate + Succinyl-CoA (R00405, EC 6.2.1.5). Catalysed by succinyl-CoA synthetase alpha subunit: sucD (LSG25_03815); succinyl-CoA synthetase beta subunit: sucC (LSG25_03820).
8) Succinyl-CoA <=> 2-Oxoglutarate. Reaction R01197. No gene is listed for this step.
9) 2-Oxoglutarate <=> Isocitrate. Isocitrate + NADP+ <=> 2-Oxoglutarate + CO2 + NADPH + H+ (R00267, EC 1.1.1.42). Catalysed by isocitrate dehydrogenase: icd (LSG25_10000).
10) Isocitrate <=> cis-Aconitate. Isocitrate <=> cis-Aconitate + H2O (R01900, EC 4.2.1.3). Catalysed by aconitate hydratase 2 / 2-methylisocitrate dehydratase: acnB; aconitate hydratase A / 2-methylisocitrate dehydratase: acnA.
11) cis-Aconitate <=> Citrate. Citrate <=> cis-Aconitate + H2O (R01325, EC 4.2.1.3). Catalysed by aconitate hydratase 2 / 2-methylisocitrate dehydratase: acnB; aconitate hydratase A / 2-methylisocitrate dehydratase: acnA.
12) Citrate <=> (3S)-Citryl-CoA. Reaction R01322. No gene is listed for this step.
13) (3S)-Citryl-CoA <=> Oxaloacetate + Acetyl-CoA. Reaction R00354. No gene is listed for this step.

[Formaldehyde assimilation, serine pathway (module M00346, partly present)]
1) Glycine <=> L-Serine. 5,10-Methylenetetrahydrofolate + Glycine + H2O <=> Tetrahydrofolate + L-Serine (R00945, EC 2.1.2.1). Catalysed by glycine hydroxymethyltransferase: LSG25_11765.
2) L-Serine <=> Hydroxypyruvate. L-Serine + Glyoxylate <=> Hydroxypyruvate + Glycine (R00588, EC 2.6.1.45). Catalysed by alanine-glyoxylate transaminase / serine-glyoxylate transaminase / serine-pyruvate transaminase: LSG25_05880.
3) Hydroxypyruvate <=> D-Glycerate. D-Glycerate + NAD+ <=> Hydroxypyruvate + NADH + H+ (R01388, EC 1.1.1.29, 1.1.1.81). Catalysed by glycerate dehydrogenase: LSG25_02225; glyoxylate/hydroxypyruvate reductase: LSG25_00095.
4) D-Glycerate <=> 2-Phospho-D-glycerate. D-Glycerate + ATP <=> 2-Phospho-D-glycerate + ADP (R08572, EC 2.7.1.165). Catalysed by glycerate 2-kinase: LSG25_02230.
5) 2-Phospho-D-glycerate <=> Phosphoenolpyruvate. 2-Phospho-D-glycerate <=> Phosphoenolpyruvate + H2O (R00658, EC 4.2.1.11). Catalysed by enolase 1/2/3: eno (LSG25_06285).
6) Phosphoenolpyruvate <=> Oxaloacetate. Reaction R00345 (ppc), as in step 3 of module M00173.
7) Oxaloacetate <=> (S)-Malate. Reaction R00342 (LSG25_09100), as in step 8 of module M00982.
8) (S)-Malate <=> L-Malyl-CoA. Reaction R01256. No gene is listed for this step.
9) L-Malyl-CoA <=> Glyoxylate. Reaction R00473. No gene is listed for this step.
10) Glyoxylate <=> Glycine. Reaction R00588 (LSG25_05880), as in step 2 of module M00346.

[Phenylacetate degradation, phenylaxetate => acetyl-CoA/succinyl-CoA (module M00878, partly present)]
1) Phenylacetic acid <=> Phenylacetyl-CoA. ATP + Phenylacetic acid + CoA <=> AMP + Diphosphate + Phenylacetyl-CoA (R02539, EC 6.2.1.30). Catalysed by phenylacetate-CoA ligase: paaF (LSG25_04410).
2) Phenylacetyl-CoA <=> 2-(1,2-Epoxy-1,2-dihydrophenyl)acetyl-CoA. Phenylacetyl-CoA + Oxygen + NADPH + H+ <=> 2-(1,2-Epoxy-1,2-dihydrophenyl)acetyl-CoA + H2O + NADP+ (R09838, EC 1.14.13.149). Catalysed by ring-1,2-phenylacetyl-CoA epoxidase subunit PaaA: paaA (LSG25_04450); ring-1,2-phenylacetyl-CoA epoxidase subunit PaaB: paaB (LSG25_04445); ring-1,2-phenylacetyl-CoA epoxidase subunit PaaC: paaC (LSG25_04440); ring-1,2-phenylacetyl-CoA epoxidase subunit PaaD: paaJ (LSG25_04435); ring-1,2-phenylacetyl-CoA epoxidase subunit PaaE: paaK (LSG25_04430).
3) 2-(1,2-Epoxy-1,2-dihydrophenyl)acetyl-CoA <=> 2-Oxepin-2(3H)-ylideneacetyl-CoA (R09837, EC 5.3.3.18). Catalysed by 2-(1,2-epoxy-1,2-dihydrophenyl)acetyl-CoA isomerase: paaG (LSG25_04420), LSG25_16825.
4) 2-Oxepin-2(3H)-ylideneacetyl-CoA <=> 3-Oxo-5,6-dehydrosuberyl-CoA semialdehyde. Reaction R09836. No gene is listed for this step.
5) 3-Oxo-5,6-dehydrosuberyl-CoA semialdehyde <=> 3-Oxo-5,6-dehydrosuberyl-CoA. Reaction R09820. No gene is listed for this step.
6) 3-Oxo-5,6-dehydrosuberyl-CoA <=> 5-Carboxy-2-pentenoyl-CoA. 3-Oxo-5,6-dehydrosuberyl-CoA + CoA <=> 5-Carboxy-2-pentenoyl-CoA + Acetyl-CoA (R09839, EC 2.3.1.223). Catalysed by 2-(1,2-epoxy-1,2-dihydrophenyl)acetyl-CoA isomerase: paaG, LSG25_16825.
7) 5-Carboxy-2-pentenoyl-CoA <=> (3S)-3-Hydroxyadipyl-CoA. 5-Carboxy-2-pentenoyl-CoA + H2O <=> (3S)-3-Hydroxyadipyl-CoA (R06942, EC 4.2.1.17). Catalysed by enoyl-CoA hydratase: LSG25_18095.
8) (3S)-3-Hydroxyadipyl-CoA <=> 3-Oxoadipyl-CoA. (3S)-3-Hydroxyadipyl-CoA + NAD+ <=> 3-Oxoadipyl-CoA + NADH + H+ (R06941, EC 1.1.1.157). Catalysed by 3-hydroxybutyryl-CoA dehydrogenase: LSG25_14305, LSG25_18210.
9) 3-Oxoadipyl-CoA <=> Succinyl-CoA. Succinyl-CoA + Acetyl-CoA <=> CoA + 3-Oxoadipyl-CoA (R00829, EC 2.3.1.16, 2.3.1.174). Catalysed by acetyl-CoA acyltransferase: LSG25_17335; 3-oxoadipyl-CoA thiolase: pcaF (LSG25_00850).

[Coenzyme M biosynthesis (module M00358, partly present)]
1) Phosphoenolpyruvate <=> (2R)-O-Phospho-3-sulfolactate. (2R)-O-Phospho-3-sulfolactate <=> Sulfite + Phosphoenolpyruvate (R07476, EC 4.4.1.19). Catalysed by phosphosulfolactate synthase: LSG25_12670.
2) (2R)-O-Phospho-3-sulfolactate <=> (2R)-3-Sulfolactate. (2R)-O-Phospho-3-sulfolactate + H2O <=> (2R)-3-Sulfolactate + Orthophosphate (R05789, EC 3.1.3.71). Catalysed by 2-phosphosulfolactate phosphatase: LSG25_00335.
3) (2R)-3-Sulfolactate <=> 3-Sulfopyruvate. (2R)-3-Sulfolactate + NAD+ <=> 3-Sulfopyruvate + NADH + H+ (R07136, EC 1.1.1.37). Catalysed by malate dehydrogenase: LSG25_09100.
4) 3-Sulfopyruvate <=> Sulfoacetaldehyde. Reaction R05774. No gene is listed for this step.
5) Sulfoacetaldehyde <=> Coenzyme M. Reaction R09153. No gene is listed for this step.

[Assimilatory sulfate reduction, sulfate => H2S (module M00176, partly present)]
1) Sulfate <=> Adenylyl sulfate. ATP + Sulfate <=> Diphosphate + Adenylyl sulfate (R00529, EC 2.7.7.4). Catalysed by sulfate adenylyltransferase subunit 1: LSG25_12610; sulfate adenylyltransferase subunit 2: cysD (LSG25_12615).
2) Adenylyl sulfate <=> 3'-Phosphoadenylyl sulfate. Reaction R00509. No gene is listed for this step.
3) 3'-Phosphoadenylyl sulfate <=> Sulfite. Thioredoxin + 3'-Phosphoadenylyl sulfate <=> Thioredoxin disulfide + Sulfite + Adenosine 3',5'-bisphosphate (R02021, EC 1.8.4.8). Catalysed by phosphoadenosine phosphosulfate reductase: LSG25_12620.
4) Sulfite <=> Hydrogen sulfide. Hydrogen sulfide + 3 NADP+ + 3 H2O <=> Sulfite + 3 NADPH + 3 H+ (R00858, EC 1.8.1.2). Catalysed by sulfite reductase (NADPH) flavoprotein alpha-component: LSG25_06940; sulfite reductase (NADPH) hemoprotein beta-component: cysI (LSG25_06945).

[Nicotinate degradation, nicotinate => fumarate (module M00622, partly present)]
1) Nicotinate <=> 6-Hydroxynicotinate. Nicotinate + H2O + 2 Ferricytochrome <=> 6-Hydroxynicotinate + 2 Ferrocytochrome + 2 H+ (R09473, EC 1.17.2.1). Catalysed by nicotinate dehydrogenase subunit A: LSG25_03740, LSG25_13425; nicotinate dehydrogenase subunit B: LSG25_13430.
2) 6-Hydroxynicotinate <=> 2,5-Dihydroxypyridine. Reaction R08764. No gene is listed for this step.
3) 2,5-Dihydroxypyridine <=> N-Formylmaleamic acid. Reaction R09125. No gene is listed for this step.
4) N-Formylmaleamic acid <=> Maleamate. Reaction R09126. No gene is listed for this step.
5) Maleamate <=> Maleic acid. Maleic acid + Ammonia <=> Maleamate + H2O (R03540, EC 3.5.1.107). Catalysed by maleamate amidohydrolase: LSG25_13570, LSG25_16935.
6) Maleic acid <=> Fumarate (R01087, EC 5.2.1.1). Catalysed by maleate isomerase: LSG25_02395, LSG25_09305, LSG25_17310.

[Catechol ortho-cleavage, catechol => 3-oxoadipate (module M00568, partly present)]
1) Catechol <=> cis,cis-Muconate. Reaction R00817. No gene is listed for this step.
2) cis,cis-Muconate <=> (S)-5-Oxo-2,5-dihydrofuran-2-acetate (R06989, EC 5.5.1.1). Catalysed by muconate cycloisomerase: LSG25_16800.
3) (S)-5-Oxo-2,5-dihydrofuran-2-acetate <=> 2-Oxo-2,3-dihydrofuran-5-acetate (R06990, EC 5.3.3.4). Catalysed by muconolactone D-isomerase: catC (LSG25_16790).
4) 2-Oxo-2,3-dihydrofuran-5-acetate <=> 3-Oxoadipate. 2-Oxo-2,3-dihydrofuran-5-acetate + H2O <=> 3-Oxoadipate (R02991, EC 3.1.1.24). Catalysed by 3-oxoadipate enol-lactonase: pcaD (LSG25_08455), LSG25_11495.

[Dimethylsulfoniopropionate (DMSP) degradation, demethylation pathway, DMSP => methanethiol (module M00990, partly present)]
1) S,S-Dimethyl-beta-propiothetin <=> 3-(Methylthio)propanoate. Reaction R10333. No gene is listed for this step.
2) 3-(Methylthio)propanoate <=> 3-(Methylthio)propanoyl-CoA. ATP + 3-(Methylthio)propanoate + CoA <=> AMP + Diphosphate + 3-(Methylthio)propanoyl-CoA (R10820, EC 6.2.1.44). Catalysed by 3-(methylthio)propionyl---CoA ligase: LSG25_00340, LSG25_06690, LSG25_08400.
3) 3-(Methylthio)propanoyl-CoA <=> 3-(Methylthio)acryloyl-CoA. 3-(Methylthio)propanoyl-CoA + Acceptor <=> 3-(Methylthio)acryloyl-CoA + Reduced acceptor (R11130, EC 1.3.99.41). Catalysed by 3-(methylsulfanyl)propanoyl-CoA dehydrogenase: LSG25_04495.
4) 3-(Methylthio)acryloyl-CoA <=> Methanethiol + Acetaldehyde. Reaction R10936. No gene is listed for this step.

[Further reactions]
Acetyl-CoA <=> Malonyl-CoA. ATP + Acetyl-CoA + HCO3- <=> ADP + Orthophosphate + Malonyl-CoA (R00742, EC 6.4.1.2). Catalysed by acetyl-CoA carboxylase, biotin carboxylase subunit: LSG25_06075, accC (LSG25_11925); acetyl-CoA carboxylase carboxyl transferase subunit alpha: LSG25_06770; acetyl-CoA carboxylase carboxyl transferase subunit beta: accD (LSG25_06585); acetyl-CoA carboxylase biotin carboxyl carrier protein: LSG25_06080, accB (LSG25_11930).
3-Hydroxypropionyl-CoA <=> Propenoyl-CoA. 3-Hydroxypropionyl-CoA <=> Propenoyl-CoA + H2O (R03045, EC 4.2.1.17). Catalysed by enoyl-CoA hydratase: LSG25_18095.
Propenoyl-CoA <=> Propanoyl-CoA. Propanoyl-CoA + NADP+ <=> Propenoyl-CoA + NADPH + H+ (R00919, EC 1.3.1.-). Catalysed by acrylyl-CoA reductase (NADPH): LSG25_11265, LSG25_16075.
(R)-Methylmalonyl-CoA <=> Succinyl-CoA (R00833, EC 5.4.99.2). Catalysed by methylmalonyl-CoA mutase, N-terminal domain: LSG25_18350; methylmalonyl-CoA mutase, C-terminal domain: LSG25_18355.
2-Methylfumaryl-CoA <=> 3-Methylfumaryl-CoA (R09283, EC 5.4.1.3). Catalysed by 2-methylfumaryl-CoA isomerase: LSG25_05970.
3-Methylfumaryl-CoA <=> (3S)-Citramalyl-CoA. 3-Methylfumaryl-CoA + H2O <=> (3S)-Citramalyl-CoA (R09282, EC 4.2.1.153). Catalysed by 3-methylfumaryl-CoA hydratase: LSG25_15045.
Crotonoyl-CoA <=> (S)-3-Hydroxybutanoyl-CoA. (S)-3-Hydroxybutanoyl-CoA <=> Crotonoyl-CoA + H2O (R03026, EC 4.2.1.17). Catalysed by enoyl-CoA hydratase: LSG25_18095.
(S)-3-Hydroxybutanoyl-CoA <=> Acetoacetyl-CoA. (S)-3-Hydroxybutanoyl-CoA + NAD+ <=> Acetoacetyl-CoA + NADH + H+ (R01975, EC 1.1.1.35). Catalysed by 3-hydroxyacyl-CoA dehydrogenase: LSG25_17330.
Acetoacetyl-CoA <=> Acetyl-CoA. 2 Acetyl-CoA <=> CoA + Acetoacetyl-CoA (R00238, EC 2.3.1.16, 2.3.1.9). Catalysed by acetyl-CoA C-acetyltransferase: LSG25_03175, LSG25_05975, LSG25_15295, LSG25_15385; acetyl-CoA acyltransferase: LSG25_17335.
2-Hydroxymuconate semialdehyde <=> 2-Hydroxymuconate. 2-Hydroxymuconate semialdehyde + NAD+ + H2O <=> 2-Hydroxymuconate + NADH + H+ (R02762, EC 1.2.1.85). Catalysed by aminomuconate-semialdehyde/2-hydroxymuconate-6-semialdehyde dehydrogenase: LSG25_19445.
2-Hydroxy-5-methyl-cis,cis-muconic semialdehyde <=> 2-Hydroxy-5-methyl-cis,cis-muconate. 2-Hydroxy-5-methyl-cis,cis-muconic semialdehyde + NAD+ + H2O <=> 2-Hydroxy-5-methyl-cis,cis-muconate + NADH + H+ (R05353, EC 1.2.1.85). Catalysed by aminomuconate-semialdehyde/2-hydroxymuconate-6-semialdehyde dehydrogenase: LSG25_19445.
Acetoacetyl-CoA <=> (R)-3-Hydroxybutanoyl-CoA. (R)-3-Hydroxybutanoyl-CoA + NADP+ <=> Acetoacetyl-CoA + NADPH + H+ (R01977, EC 1.1.1.36). Catalysed by acetoacetyl-CoA reductase: phbB (LSG25_08930).
(R)-3-Hydroxybutanoyl-CoA <=> Crotonoyl-CoA. (R)-3-Hydroxybutanoyl-CoA <=> Crotonoyl-CoA + H2O (R03027, EC 4.2.1.55). Catalysed by 3-hydroxybutyryl-CoA dehydratase: LSG25_06705.
Oxaloacetate + Acetyl-CoA <=> Citrate. Citrate + CoA <=> Acetyl-CoA + H2O + Oxaloacetate (R00351, EC 2.3.3.1, 2.3.3.5). Catalysed by citrate synthase: gltA (LSG25_09065), LSG25_13675, LSG25_17150; 2-methylcitrate synthase: prpC.
Isocitrate <=> Oxalosuccinate. Isocitrate + NADP+ <=> Oxalosuccinate + NADPH + H+ (R01899, EC 1.1.1.42). Catalysed by isocitrate dehydrogenase: icd.
Oxalosuccinate <=> 2-Oxoglutarate. Oxalosuccinate <=> 2-Oxoglutarate + CO2 (R00268, EC 1.1.1.42). Catalysed by isocitrate dehydrogenase: icd.
2-Oxoglutarate <=> L-Glutamate. L-Glutamate + NADP+ + H2O <=> 2-Oxoglutarate + Ammonia + NADPH + H+ (R00248, EC 1.4.1.13, 1.4.1.3, 1.4.1.4). Catalysed by glutamate dehydrogenase (NAD(P)+): LSG25_12625; glutamate dehydrogenase (NADP+): gdhA (LSG25_04335); glutamate synthase (NADPH) large chain: LSG25_14615; glutamate synthase (NADPH) small chain: LSG25_14620.
5-Aminopentanoate <=> 5-Oxopentanoate. 5-Aminopentanoate + 2-Oxoglutarate <=> 5-Oxopentanoate + L-Glutamate (R02274, EC 2.6.1.48). Catalysed by 4-aminobutyrate aminotransferase / (S)-3-amino-2-methylpropionate transaminase / 5-aminovalerate transaminase: gabT (LSG25_08975).
5-Oxopentanoate <=> Glutarate. 5-Oxopentanoate + NAD+ + H2O <=> Glutarate + NADH + H+ (R02401, EC 1.2.1.20). Catalysed by succinate-semialdehyde dehydrogenase / glutarate-semialdehyde dehydrogenase: LSG25_08760, LSG25_16535, LSG25_17115.
Glutarate + 2-Oxoglutarate <=> (S)-2-Hydroxyglutarate + Succinate. Glutarate + 2-Oxoglutarate + Oxygen <=> (S)-2-Hydroxyglutarate + Succinate + CO2 (R12216, EC 1.14.11.64). Catalysed by glutarate dioxygenase: csiD (LSG25_13825).
